1590.4735 (emmamglass/ProbioticsAndWomensHealth): Terpenoid backbone biosynthesis
Organism: Lactiplantibacillus plantarum
13 reactions and 13 genes.
The model file names no subsystems; reactions are grouped by the subsystem or pathway that their identifiers have in BiGG, VMH, KEGG or MetaCyc, so a group may be only a fragment of its pathway.
Identifiers like lpl:lp_0460 are KEGG genes, often of other species, which seem to stand in for this genome's matching genes.

1. Cdp-Me Kinase (rxn27525_c), EC 2.7.1.148
   4--cytidine5-diphospho-2-C-methyl-D-erythritol + ATP <-> 2-phospho-4--cytidine5-diphospho-2-C-methyl-D-erythritol + ADP + H+  (cytosol)
   Genes: lpl:lp_0460

2. (E)-4-hydroxy-3-methylbut-2-en-1-yl-diphosphate:oxidized ferredoxin (rxn32619_c), EC 1.17.7.1
   2-C-methyl-D-erythritol2-4-cyclodiphosphate + 2 Reducedferredoxin + 2 H+ <-> 2 Oxidizedferredoxin + H2O + 1-Hydroxy-2-methyl-2-butenyl 4-diphosphate  (cytosol)
   Genes: azz:DEW08_08080

3. (E)-4-hydroxy-3-methylbut-2-en-1-yl diphosphate reductase (rxn26481_c), EC 1.17.1.2
   1-Hydroxy-2-methyl-2-butenyl 4-diphosphate + NADH + H+ -> H2O + NAD + DMAPP  (cytosol)
   Genes: sth:STH1670

4. (2E,6E)-farnesyl diphosphate synthetase (rxn38135_c), EC 2.5.1.1
   DMAPP + Isopentenyldiphosphate -> PPi + H+ + Geranyldiphosphate  (cytosol)
   Genes: lps:LPST_C1268

5. (2E,6E)-farnesyl diphosphate synthase (rxn38104_c), EC 2.5.1.10
   Geranyldiphosphate + Isopentenyldiphosphate -> Farnesyldiphosphate + PPi + H+  (cytosol)
   Genes: lps:LPST_C1268

6. Trans,Trans-Farnesyl-Diphosphate:Isopentenyl-Diphosphate Farnesyltranstransferase (rxn38099_c), EC 2.5.1.29
   Isopentenyldiphosphate + Farnesyldiphosphate -> PPi + H+ + Geranylgeranyl diphosphate  (cytosol)
   Genes: lps:LPST_C1268

7. Heppp Synthase (rxn29019_c), EC 2.5.1.30
   4 Isopentenyldiphosphate + Farnesyldiphosphate -> all-trans-Heptaprenyl diphosphate + 4 PPi + 4 H+  (cytosol)
   Genes: lpl:lp_1067 or lpl:lp_1134 or sth:STH903 or lpl:lp_1066

8. Isopentenylpyrophosphate Isomerase (rxn19936_c), EC 5.3.3.2
   Isopentenyldiphosphate <-> DMAPP  (cytosol)
   Genes: lps:LPST_C1385

9. (E)-4-hydroxy-3-methylbut-2-en-1-yl diphosphate reductase (rxn19956_c), EC 1.17.1.2
   NADPH + H+ + 1-Hydroxy-2-methyl-2-butenyl 4-diphosphate -> H2O + NADP + Isopentenyldiphosphate  (cytosol)
   Genes: sth:STH1670

10. Di-Trans,Poly-Cis-Decaprenyl-Diphosphate:Isopentenyl-Diphosphate (rxn32376_c), EC 2.5.1.31
   trans,trans,cis-Geranylgeranyl diphosphate + 7 Isopentenyldiphosphate -> 7 PPi + 7 H+ + Bactoprenyl diphosphate  (cytosol)
   Genes: lpl:lp_2051

11. Atp:(R)-5-Phosphomevalonate Phosphotransferase (rxn20592_c), EC 2.7.4.2
   5-phosphomevalonate + ATP + H+ <-> ADP + 5-diphosphomevalonate  (cytosol)
   Genes: lpj:JDM1_1456

12. Atp:(R)-5-Diphosphomevalonate Carboxy-Lyase (Adding Atp; Isopentenyl-Diphosphate-Forming) (rxn00829_c), EC 4.1.1.33
   5-diphosphomevalonate + ATP -> Isopentenyldiphosphate + ADP + Phosphate + CO2  (cytosol)
   Genes: lpj:JDM1_1457

13. Hydroxymethylglutaryl-Coa Reductase (rxn37685_c), EC 1.1.1.88
   Mevalonic acid + 2 NAD + CoA <-> 2 NADH + 2 H+ + HMG-CoA  (cytosol)
   Genes: lpj:JDM1_0375

Genes: lpj:JDM1_1457, lpl:lp_0460, lps:LPST_C1268, sth:STH1670, azz:DEW08_08080, lps:LPST_C1385, lpj:JDM1_1456, lpl:lp_1067, lpl:lp_1134, sth:STH903, lpl:lp_1066, lpj:JDM1_0375, lpl:lp_2051